Transport, extracellular in Enterococcus faecalis TX4244 (part 1 of 2)
Subsystem of AGORA2 Enterococcus faecalis TX4244, a genome-scale metabolic model of Enterococcus faecalis TX4244, version 2.01. It holds 175 reactions and 184 genes.

1. 1,5-Diaminopentane (cadaverine) export
   1,5-Diaminopentane [cytosol] => 1,5-Diaminopentane [extracellular space]

2. 2-Oxobutanoate transport via proton symport, reversible
   2-Oxobutanoate [extracellular space] + H+ [extracellular space] <=> 2-Oxobutanoate [cytosol] + H+ [cytosol]

3. 4-aminobenzoic acid transport via proton symport
   4-Aminobenzoate [extracellular space] + H+ [extracellular space] => 4-Aminobenzoate [cytosol] + H+ [cytosol]

4. 5-Fluorouracil transport via Faciliated Diffusion
   5-Fluorouracil [extracellular space] <=> 5-Fluorouracil [cytosol]

5. Acetaldehyde Reversible Transport
   Acetaldehyde [extracellular space] <=> Acetaldehyde [cytosol]

6. N-acetylglucosamine transport via proton symport irreversible
   N-acetyl-D-glucosamine [extracellular space] + H+ [extracellular space] => N-acetyl-D-glucosamine [cytosol] + H+ [cytosol]

7. N-Acetyl-D-glucosamine transport via PEP:Pyr PTS, EC 2.7.1.69
   N-acetyl-D-glucosamine [extracellular space] + Phosphoenolpyruvate [cytosol] => N-acetyl-D-glucosamine 6-phosphate(2-) [cytosol] + Pyruvate [cytosol]
   Genes: (HMPREF9497_RS10400 or HMPREF9497_RS17145 or HMPREF9497_RS17150) and unknown gene and (HMPREF9497_RS17150 or HMPREF9497_RS17145 or HMPREF9497_RS10400) and HMPREF9497_RS13665

8. Transport of Pyruvate Reversible via Proton Symport
   H+ [extracellular space] + Pyruvate [extracellular space] <=> H+ [cytosol] + Pyruvate [cytosol]

9. R acetoin diffusion
   (R)-Acetoin [extracellular space] <=> (R)-Acetoin [cytosol]

10. acetate transporter
   Acetate [extracellular space] <=> Acetate [cytosol]

11. adenine transport in via proton symport
   Adenine [extracellular space] + H+ [extracellular space] => Adenine [cytosol] + H+ [cytosol]

12. Adenosine Transport Cnt3
   Adenosine [extracellular space] + H+ [extracellular space] <=> Adenosine [cytosol] + H+ [cytosol]

13. Adenosylcobalamin transport via ABC system
   Adenosylcobalamin [extracellular space] + ATP [cytosol] + H2O [cytosol] => Adenosylcobalamin [cytosol] + ADP [cytosol] + H+ [cytosol] + phosphate [cytosol]
   Genes: 749494.3.1493_54.peg

14. L-alanyl-L-aspartate transport via ABC system
   L-alanyl-L-aspartate [extracellular space] + ATP [cytosol] + H2O [cytosol] => ADP [cytosol] + L-alanyl-L-aspartate [cytosol] + H+ [cytosol] + phosphate [cytosol]
   Genes: (HMPREF9497_RS08260 or HMPREF9497_RS16025) or (HMPREF9497_RS08250 or HMPREF9497_RS16035) or (HMPREF9497_RS16020 or HMPREF9497_RS08255) or (HMPREF9497_RS11710 or HMPREF9497_RS03535 or HMPREF9497_RS04160 or HMPREF9497_RS16195 or HMPREF9497_RS05900 or HMPREF9497_RS16125 or HMPREF9497_RS10390 or HMPREF9497_RS06935 or HMPREF9497_RS08235 or HMPREF9497_RS16040)

15. L-alanyl-L-glutamine transport via ABC system
   L-alanyl-L-glutamine [extracellular space] + ATP [cytosol] + H2O [cytosol] => ADP [cytosol] + L-alanyl-L-glutamine [cytosol] + H+ [cytosol] + phosphate [cytosol]
   Genes: (HMPREF9497_RS08260 or HMPREF9497_RS16025) or (HMPREF9497_RS08250 or HMPREF9497_RS16035) or (HMPREF9497_RS16020 or HMPREF9497_RS08255) or (HMPREF9497_RS16040 or HMPREF9497_RS08235 or HMPREF9497_RS06935 or HMPREF9497_RS10390 or HMPREF9497_RS16125 or HMPREF9497_RS16195 or HMPREF9497_RS04160 or HMPREF9497_RS05900 or HMPREF9497_RS11710 or HMPREF9497_RS03535)

16. L-alanyl-L-glutamate transport via ABC system
   L-alanyl-L-glutamate [extracellular space] + ATP [cytosol] + H2O [cytosol] => ADP [cytosol] + L-alanyl-L-glutamate [cytosol] + H+ [cytosol] + phosphate [cytosol]
   Genes: (HMPREF9497_RS08260 or HMPREF9497_RS16025) or (HMPREF9497_RS08250 or HMPREF9497_RS16035) or (HMPREF9497_RS08255 or HMPREF9497_RS16020) or (HMPREF9497_RS16195 or HMPREF9497_RS04160 or HMPREF9497_RS05900 or HMPREF9497_RS11710 or HMPREF9497_RS03535 or HMPREF9497_RS08235 or HMPREF9497_RS16040 or HMPREF9497_RS06935 or HMPREF9497_RS10390 or HMPREF9497_RS16125)

17. L-alanylglycine transport via ABC system
   L-alanylglycine [extracellular space] + ATP [cytosol] + H2O [cytosol] => ADP [cytosol] + L-alanylglycine [cytosol] + H+ [cytosol] + phosphate [cytosol]
   Genes: (HMPREF9497_RS16025 or HMPREF9497_RS08260) or (HMPREF9497_RS16035 or HMPREF9497_RS08250) or (HMPREF9497_RS08255 or HMPREF9497_RS16020) or (HMPREF9497_RS06935 or HMPREF9497_RS10390 or HMPREF9497_RS16125 or HMPREF9497_RS08235 or HMPREF9497_RS16040 or HMPREF9497_RS11710 or HMPREF9497_RS03535 or HMPREF9497_RS16195 or HMPREF9497_RS04160 or HMPREF9497_RS05900)

18. L-alanyl-L-histidine transport via ABC system
   L-alanyl-L-histidine [extracellular space] + ATP [cytosol] + H2O [cytosol] => ADP [cytosol] + L-alanyl-L-histidine [cytosol] + H+ [cytosol] + phosphate [cytosol]
   Genes: (HMPREF9497_RS16025 or HMPREF9497_RS08260) or (HMPREF9497_RS16035 or HMPREF9497_RS08250) or (HMPREF9497_RS16020 or HMPREF9497_RS08255) or (HMPREF9497_RS11710 or HMPREF9497_RS03535 or HMPREF9497_RS16195 or HMPREF9497_RS04160 or HMPREF9497_RS05900 or HMPREF9497_RS10390 or HMPREF9497_RS06935 or HMPREF9497_RS16125 or HMPREF9497_RS08235 or HMPREF9497_RS16040)

19. L-alanyl-L-leucine transport via ABC system
   L-alanyl-L-leucine [extracellular space] + ATP [cytosol] + H2O [cytosol] => ADP [cytosol] + L-alanyl-L-leucine [cytosol] + H+ [cytosol] + phosphate [cytosol]
   Genes: (HMPREF9497_RS08260 or HMPREF9497_RS16025) or (HMPREF9497_RS16035 or HMPREF9497_RS08250) or (HMPREF9497_RS08255 or HMPREF9497_RS16020) or (HMPREF9497_RS16125 or HMPREF9497_RS10390 or HMPREF9497_RS06935 or HMPREF9497_RS16040 or HMPREF9497_RS08235 or HMPREF9497_RS03535 or HMPREF9497_RS11710 or HMPREF9497_RS05900 or HMPREF9497_RS04160 or HMPREF9497_RS16195)

20. Transport of Alanine via Pat4
   L-alanine [extracellular space] <=> L-alanine [cytosol]
   Genes: 749494.3.589.peg

21. L-alanyl-L-threonine transport via ABC system
   L-alanyl-L-threonine [extracellular space] + ATP [cytosol] + H2O [cytosol] => ADP [cytosol] + L-alanyl-L-threonine [cytosol] + H+ [cytosol] + phosphate [cytosol]
   Genes: (HMPREF9497_RS16025 or HMPREF9497_RS08260) or (HMPREF9497_RS16035 or HMPREF9497_RS08250) or (HMPREF9497_RS16020 or HMPREF9497_RS08255) or (HMPREF9497_RS08235 or HMPREF9497_RS16040 or HMPREF9497_RS10390 or HMPREF9497_RS06935 or HMPREF9497_RS16125 or HMPREF9497_RS16195 or HMPREF9497_RS04160 or HMPREF9497_RS05900 or HMPREF9497_RS11710 or HMPREF9497_RS03535)

22. Allatoin transport in via proton symport
   Allantoin [extracellular space] + H+ [extracellular space] <=> Allantoin [cytosol] + H+ [cytosol]
   Genes: HMPREF9497_RS13450 or (WP_002393998.1 or HMPREF9497_RS03850)

23. arbutin transport via PEP:Pyr PTS
   Arbutin [extracellular space] + Phosphoenolpyruvate [cytosol] => Arbutin 6-phosphate [cytosol] + Pyruvate [cytosol]
   Genes: (HMPREF9497_RS05325 or HMPREF9497_RS10825 or HMPREF9497_RS14815) and (HMPREF9497_RS14815 or HMPREF9497_RS10825 or HMPREF9497_RS05325) and HMPREF9497_RS13665 and unknown gene and (HMPREF9497_RS05325 or HMPREF9497_RS10825 or HMPREF9497_RS14815)

24. L-arabinose transport via ABC system, EC 3.6.3.17
   L-arabinose [extracellular space] + ATP [cytosol] + H2O [cytosol] => ADP [cytosol] + L-arabinose [cytosol] + H+ [cytosol] + phosphate [cytosol]
   Genes: (HMPREF9497_RS17005 and HMPREF9497_RS17010 and HMPREF9497_RS17000) or HMPREF9497_RS08390

25. L-arginine transport via ABC system, EC 3.6.3.21
   L-arginine [extracellular space] + ATP [cytosol] + H2O [cytosol] => ADP [cytosol] + L-arginine [cytosol] + H+ [cytosol] + phosphate [cytosol]
   Genes: 749494.3.950_30.peg

26. Y+Lat2 Utilized Transport
   L-arginine [extracellular space] + Ornithine [cytosol] <=> L-arginine [cytosol] + Ornithine [extracellular space]
   Genes: 749494.3.1923.peg

27. L arginine transport in via proton symport
   L-arginine [extracellular space] + H+ [extracellular space] => L-arginine [cytosol] + H+ [cytosol]

28. arsenobetaine transport in via ABC system
   Arsenobetaine [extracellular space] + ATP [cytosol] + H2O [cytosol] => ADP [cytosol] + Arsenobetaine [cytosol] + H+ [cytosol] + phosphate [cytosol]
   Genes: HMPREF9497_RS05520 and HMPREF9497_RS05515 and HMPREF9497_RS05520

29. L-asparagine reversible transport via proton symport
   L-asparagine [extracellular space] + H+ [extracellular space] <=> L-asparagine [cytosol] + H+ [cytosol]

30. L-aspartate reversible transport via proton symport
   L-aspartate [extracellular space] + H+ [extracellular space] <=> L-aspartate [cytosol] + H+ [cytosol]

31. Calcium transport via proton antiport, irreversible
   calcium(2+) [extracellular space] + H+ [cytosol] => calcium(2+) [cytosol] + H+ [extracellular space]

32. Cob(1)alamin transport via ABC system, EC 3.6.3.33
   ATP [cytosol] + Cob(I)alamin [extracellular space] + H2O [cytosol] => ADP [cytosol] + Cob(I)alamin [cytosol] + H+ [cytosol] + phosphate [cytosol]
   Genes: HMPREF9497_RS10975 and HMPREF9497_RS10970 and HMPREF9497_RS10980 and unknown gene

33. Cob(II)alamin transport via ABC system
   ATP [cytosol] + Cob(II)alamin [extracellular space] + H2O [cytosol] => ADP [cytosol] + Cob(II)alamin [cytosol] + H+ [cytosol] + phosphate [cytosol]
   Genes: HMPREF9497_RS10980 and HMPREF9497_RS10970 and HMPREF9497_RS10975

34. cadmium transport out via ABC system, EC 3.6.3.3, 3.6.3.46
   ATP [cytosol] + Cadmium [cytosol] + H2O [cytosol] => ADP [cytosol] + Cadmium [extracellular space] + H+ [cytosol] + phosphate [cytosol]
   Genes: HMPREF9497_RS08085 or HMPREF9497_RS14680 or HMPREF9497_RS05445 or HMPREF9497_RS10185 or HMPREF9497_RS07880

35. cellobiose transport via PEPPyr PTS
   cellobiose [extracellular space] + Phosphoenolpyruvate [cytosol] => 6-Phospho-beta-D-glucosyl-(1,4)-D-glucose [cytosol] + Pyruvate [cytosol]
   Genes: ((HMPREF9497_RS14710 or HMPREF9497_RS10460 or HMPREF9497_RS06860 or HMPREF9497_RS08805 or HMPREF9497_RS07055 or HMPREF9497_RS08775) and HMPREF9497_RS08800) or (HMPREF9497_RS08770 or HMPREF9497_RS06865 or HMPREF9497_RS08795 or HMPREF9497_RS11605)

36. L-cysteinylglycine transport via ABC system
   ATP [cytosol] + L-cysteinylglycine [extracellular space] + H2O [cytosol] => ADP [cytosol] + L-cysteinylglycine [cytosol] + H+ [cytosol] + phosphate [cytosol]
   Genes: (HMPREF9497_RS16025 or HMPREF9497_RS08260) or (HMPREF9497_RS16035 or HMPREF9497_RS08250) or (HMPREF9497_RS16020 or HMPREF9497_RS08255) or (HMPREF9497_RS11710 or HMPREF9497_RS03535 or HMPREF9497_RS16195 or HMPREF9497_RS04160 or HMPREF9497_RS05900 or HMPREF9497_RS06935 or HMPREF9497_RS10390 or HMPREF9497_RS16125 or HMPREF9497_RS16040 or HMPREF9497_RS08235)

37. choline transport via ABC system
   ATP [cytosol] + Choline [extracellular space] + H2O [cytosol] => ADP [cytosol] + Choline [cytosol] + H+ [cytosol] + phosphate [cytosol]
   Genes: HMPREF9497_RS08045 and unknown gene and HMPREF9497_RS08040 and HMPREF9497_RS08050

38. Choline ABC transport
   ATP [cytosol] + Choline sulfate [extracellular space] + H2O [cytosol] => ADP [cytosol] + Choline sulfate [cytosol] + H+ [cytosol] + phosphate [cytosol]
   Genes: unknown gene and HMPREF9497_RS08040 and HMPREF9497_RS08050 and HMPREF9497_RS08045

39. citrate transport in via proton symport
   Citrate [extracellular space] + H+ [extracellular space] => Citrate [cytosol] + H+ [cytosol]

40. CO2 Transporter via Diffusion
   CO2 [extracellular space] <=> CO2 [cytosol]

41. cobalt transport in/out via permease (no H+)
   Co2+ [cytosol] <=> Co2+ [extracellular space]
   Genes: HMPREF9497_RS08650

42. L-carnitine transport via ABC system
   ATP [cytosol] + L-Carnitine [extracellular space] + H2O [cytosol] => ADP [cytosol] + L-Carnitine [cytosol] + H+ [cytosol] + phosphate [cytosol]
   Genes: HMPREF9497_RS08045 and HMPREF9497_RS08040 and unknown gene and HMPREF9497_RS08050

43. cytosine transport in via proton symport
   cytosine [extracellular space] + H+ [extracellular space] => cytosine [cytosol] + H+ [cytosol]
   Genes: (unknown gene and WP_002391543.1) or HMPREF9497_RS13450

44. Crotono-betaine ABC transport
   ATP [cytosol] + crotonobetaine [extracellular space] + H2O [cytosol] => ADP [cytosol] + crotonobetaine [cytosol] + H+ [cytosol] + phosphate [cytosol]
   Genes: HMPREF9497_RS05520 and HMPREF9497_RS05520 and HMPREF9497_RS05515

45. L-cysteine reversible transport via proton symport
   L-cysteine [extracellular space] + H+ [extracellular space] <=> L-cysteine [cytosol] + H+ [cytosol]

46. Gemcitabine (2,2-difluorodeoxycytidine) Purine nucleoside ABC transporter
   ATP [cytosol] + Gemcitabine [extracellular space] + H2O [cytosol] => ADP [cytosol] + Gemcitabine [cytosol] + H+ [cytosol] + phosphate [cytosol]
   Genes: 749494.3.1891_25.peg or 749494.3.1892_24.peg or 749494.3.1893_23.peg or 749494.3.1894_22.peg or 749494.3.1895_22.peg

47. 2,2-Difluorodeoxyuridine export
   2,2-Difluorodeoxyuridine [cytosol] => 2,2-Difluorodeoxyuridine [extracellular space]
   Genes: 749494.3.1891_25.peg or 749494.3.1892_24.peg or 749494.3.1893_23.peg or 749494.3.1894_22.peg or 749494.3.1895_22.peg

48. L-Dopa/Dopamine antiport
   L-dopa [extracellular space] + Dopamine [cytosol] <=> L-dopa [cytosol] + Dopamine [extracellular space]
   Genes: 749494.3.2092.peg

49. L-Dopa/Dopamine antiport via Na+ and proton
   L-dopa [extracellular space] + Dopamine [cytosol] + H+ [cytosol] + Sodium [extracellular space] <=> L-dopa [cytosol] + Dopamine [extracellular space] + H+ [extracellular space] + Sodium [cytosol]
   Genes: 749494.3.2091.peg

50. Deoxyribose transport via ABC system
   ATP [cytosol] + 2-deoxy-D-ribose [extracellular space] + H2O [cytosol] => ADP [cytosol] + 2-deoxy-D-ribose [cytosol] + H+ [cytosol] + phosphate [cytosol]
   Genes: unknown genes and HMPREF9497_RS04730

51. Ethanolamine transport in via proton symport
   Ethanolamine [extracellular space] + H+ [extracellular space] => Ethanolamine [cytosol] + H+ [cytosol]
   Genes: HMPREF9497_RS10880

52. ethanol reversible transport via proton symport
   Ethanol [extracellular space] + H+ [extracellular space] <=> Ethanol [cytosol] + H+ [cytosol]

53. 5-fluorocytosine transport via Faciliated Diffusion
   5-Fluorocytosine [extracellular space] <=> 5-Fluorocytosine [cytosol]

54. iron (II) transport via ABC system
   ATP [cytosol] + Fe2+ [extracellular space] + H2O [cytosol] => ADP [cytosol] + Fe2+ [cytosol] + H+ [cytosol] + phosphate [cytosol]
   Genes: WP_002355363.1 or HMPREF9497_RS14095

55. iron (III) transport via ABC system, EC 3.6.3.30
   ATP [cytosol] + Fe3+ [extracellular space] + H2O [cytosol] => ADP [cytosol] + Fe3+ [cytosol] + H+ [cytosol] + phosphate [cytosol]

56. Ferrichrome transport via ABC module
   ATP [cytosol] + Ferrichrome [extracellular space] + H2O [cytosol] => ADP [cytosol] + Ferrichrome [cytosol] + H+ [cytosol] + phosphate [cytosol]
   Genes: (HMPREF9497_RS16120 and (HMPREF9497_RS16105 or HMPREF9497_RS16110) and HMPREF9497_RS16115) or unknown genes and HMPREF9497_RS12955 and unknown gene)

57. Folate Transport by ABCa11
   ATP [cytosol] + Folate [cytosol] + H2O [cytosol] => ADP [cytosol] + Folate [extracellular space] + H+ [cytosol] + phosphate [cytosol]
   Genes: 749494.3.996_25.peg

58. Folate secretion
   Folate [cytosol] => Folate [extracellular space]

59. formate transport in via proton symport
   Formate [extracellular space] + H+ [extracellular space] <=> Formate [cytosol] + H+ [cytosol]
   Genes: HMPREF9497_RS04020 or HMPREF9497_RS10115

60. D-fructose transport via PEP:Pyr PTS
   D-Fructose [extracellular space] + Phosphoenolpyruvate [cytosol] => D-Fructose 1-phosphate [cytosol] + Pyruvate [cytosol]
   Genes: HMPREF9497_RS13630 and HMPREF9497_RS13665 and HMPREF9497_RS13630 and unknown gene and HMPREF9497_RS13630

61. Transport of D-Fructose via Uniport
   D-Fructose [extracellular space] <=> D-Fructose [cytosol]

62. Galactitol transport via PEP:Pyr PTS
   galactitol [extracellular space] + Phosphoenolpyruvate [cytosol] => Galactitol 1-phosphate [cytosol] + Pyruvate [cytosol]
   Genes: HMPREF9497_RS13665 and unknown genes

63. D-galactose transport via ABC system, EC 3.6.3.17
   ATP [cytosol] + D-Galactose [extracellular space] + H2O [cytosol] => ADP [cytosol] + D-Galactose [cytosol] + H+ [cytosol] + phosphate [cytosol]

64. Galactose Transport (Uniport)
   D-Galactose [extracellular space] <=> D-Galactose [cytosol]

65. D-glucosamine transport via PEP:Pyr PTS
   D-Glucosamine [extracellular space] + Phosphoenolpyruvate [cytosol] => D-Glucosamine 6-phosphate [cytosol] + Pyruvate [cytosol]
   Genes: HMPREF9497_RS13665 and unknown gene

66. gbbtn[c] ABC transport
   ATP [cytosol] + gamma-butyrobetaine [extracellular space] + H2O [cytosol] => ADP [cytosol] + gamma-butyrobetaine [cytosol] + H+ [cytosol] + phosphate [cytosol]
   Genes: HMPREF9497_RS05515 and HMPREF9497_RS05520 and HMPREF9497_RS05520

67. D-gluconate transport via proton symport, reversible
   D-gluconate [extracellular space] + H+ [extracellular space] <=> D-gluconate [cytosol] + H+ [cytosol]

68. D-glucose transport via ABC system, EC 3.6.3.17
   ATP [cytosol] + D-glucose [extracellular space] + H2O [cytosol] => ADP [cytosol] + D-glucose [cytosol] + H+ [cytosol] + phosphate [cytosol]
   Genes: (HMPREF9497_RS17010 and HMPREF9497_RS17000 and HMPREF9497_RS17005) or HMPREF9497_RS08390

69. D-glucose transport via PEP:Pyr PTS
   D-glucose [extracellular space] + Phosphoenolpyruvate [cytosol] => D-Glucose 6-phosphate [cytosol] + Pyruvate [cytosol]
   Genes: (HMPREF9497_RS15370 and unknown genes and HMPREF9497_RS13665 and unknown gene and HMPREF9497_RS15370 and unknown gene) or ((HMPREF9497_RS03690 or HMPREF9497_RS08485) and (HMPREF9497_RS08485 or HMPREF9497_RS03690))

70. L-glutamate transport via proton symport, reversible
   L-glutamate [extracellular space] + H+ [extracellular space] <=> L-glutamate [cytosol] + H+ [cytosol]
   Genes: HMPREF9497_RS14520

71. Glycyl-L-asparagine transport via ABC system
   ATP [cytosol] + Glycyl-L-asparagine [extracellular space] + H2O [cytosol] => ADP [cytosol] + Glycyl-L-asparagine [cytosol] + H+ [cytosol] + phosphate [cytosol]
   Genes: (HMPREF9497_RS16025 or HMPREF9497_RS08260) or (HMPREF9497_RS16035 or HMPREF9497_RS08250) or (HMPREF9497_RS08255 or HMPREF9497_RS16020) or (HMPREF9497_RS04160 or HMPREF9497_RS16195 or HMPREF9497_RS05900 or HMPREF9497_RS11710 or HMPREF9497_RS03535 or HMPREF9497_RS08235 or HMPREF9497_RS16040 or HMPREF9497_RS16125 or HMPREF9497_RS10390 or HMPREF9497_RS06935)

72. Glycyl-L-aspartate transport via ABC system
   ATP [cytosol] + Glycyl-L-aspartate [extracellular space] + H2O [cytosol] => ADP [cytosol] + Glycyl-L-aspartate [cytosol] + H+ [cytosol] + phosphate [cytosol]
   Genes: (HMPREF9497_RS16025 or HMPREF9497_RS08260) or (HMPREF9497_RS08250 or HMPREF9497_RS16035) or (HMPREF9497_RS16020 or HMPREF9497_RS08255) or (HMPREF9497_RS16125 or HMPREF9497_RS10390 or HMPREF9497_RS06935 or HMPREF9497_RS16040 or HMPREF9497_RS08235 or HMPREF9497_RS11710 or HMPREF9497_RS03535 or HMPREF9497_RS04160 or HMPREF9497_RS16195 or HMPREF9497_RS05900)

73. Glycine betaine transport via ABC system
   ATP [cytosol] + glycine betaine [extracellular space] + H2O [cytosol] => ADP [cytosol] + glycine betaine [cytosol] + H+ [cytosol] + phosphate [cytosol]
   Genes: (HMPREF9497_RS05520 and HMPREF9497_RS05520 and HMPREF9497_RS05515) or HMPREF9497_RS13845 or HMPREF9497_RS13840 or HMPREF9497_RS05515

74. Gly-Cys ABC transporter
   ATP [cytosol] + Gly-Cys [extracellular space] + H2O [cytosol] => ADP [cytosol] + Gly-Cys [cytosol] + H+ [cytosol] + phosphate [cytosol]
   Genes: (HMPREF9497_RS08260 or HMPREF9497_RS16025) or (HMPREF9497_RS08250 or HMPREF9497_RS16035) or (HMPREF9497_RS08255 or HMPREF9497_RS16020) or (HMPREF9497_RS16040 or HMPREF9497_RS08235 or HMPREF9497_RS16125 or HMPREF9497_RS10390 or HMPREF9497_RS06935 or HMPREF9497_RS04160 or HMPREF9497_RS16195 or HMPREF9497_RS05900 or HMPREF9497_RS11710 or HMPREF9497_RS03535)

75. Glycerol Transport via Channel
   Glycerol [cytosol] <=> Glycerol [extracellular space]
   Genes: HMPREF9497_RS11940 or HMPREF9497_RS12225 or WP_002357197.1

76. Glycyl-L-glutamine transport via ABC system
   ATP [cytosol] + Glycyl-L-glutamine [extracellular space] + H2O [cytosol] => ADP [cytosol] + Glycyl-L-glutamine [cytosol] + H+ [cytosol] + phosphate [cytosol]
   Genes: (HMPREF9497_RS08260 or HMPREF9497_RS16025) or (HMPREF9497_RS16035 or HMPREF9497_RS08250) or (HMPREF9497_RS16020 or HMPREF9497_RS08255) or (HMPREF9497_RS05900 or HMPREF9497_RS16195 or HMPREF9497_RS04160 or HMPREF9497_RS03535 or HMPREF9497_RS11710 or HMPREF9497_RS08235 or HMPREF9497_RS16040 or HMPREF9497_RS10390 or HMPREF9497_RS06935 or HMPREF9497_RS16125)

77. Glycyl-L-glutamate transport via ABC system
   ATP [cytosol] + Glycyl-L-glutamate [extracellular space] + H2O [cytosol] => ADP [cytosol] + Glycyl-L-glutamate [cytosol] + H+ [cytosol] + phosphate [cytosol]
   Genes: (HMPREF9497_RS16025 or HMPREF9497_RS08260) or (HMPREF9497_RS16035 or HMPREF9497_RS08250) or (HMPREF9497_RS08255 or HMPREF9497_RS16020) or (HMPREF9497_RS03535 or HMPREF9497_RS11710 or HMPREF9497_RS05900 or HMPREF9497_RS16195 or HMPREF9497_RS04160 or HMPREF9497_RS06935 or HMPREF9497_RS10390 or HMPREF9497_RS16125 or HMPREF9497_RS16040 or HMPREF9497_RS08235)

78. Transport of Glycylleucine by the Apical Pept1 Amino Acid Transporters
   Glycylleucine [extracellular space] + H+ [extracellular space] => Glycylleucine [cytosol] + H+ [cytosol]
   Genes: (HMPREF9497_RS16025 or HMPREF9497_RS08260) or (HMPREF9497_RS08250 or HMPREF9497_RS16035) or (HMPREF9497_RS16020 or HMPREF9497_RS08255) or (HMPREF9497_RS16040 or HMPREF9497_RS08235 or HMPREF9497_RS16125 or HMPREF9497_RS06935 or HMPREF9497_RS10390 or HMPREF9497_RS04160 or HMPREF9497_RS16195 or HMPREF9497_RS05900 or HMPREF9497_RS11710 or HMPREF9497_RS03535)

79. Glycyl-L-methionine transport via ABC system
   ATP [cytosol] + Glycyl-L-methionine [extracellular space] + H2O [cytosol] => ADP [cytosol] + Glycyl-L-methionine [cytosol] + H+ [cytosol] + phosphate [cytosol]
   Genes: (HMPREF9497_RS16025 or HMPREF9497_RS08260) or (HMPREF9497_RS16035 or HMPREF9497_RS08250) or (HMPREF9497_RS08255 or HMPREF9497_RS16020) or (HMPREF9497_RS08235 or HMPREF9497_RS16040 or HMPREF9497_RS10390 or HMPREF9497_RS06935 or HMPREF9497_RS16125 or HMPREF9497_RS05900 or HMPREF9497_RS16195 or HMPREF9497_RS04160 or HMPREF9497_RS03535 or HMPREF9497_RS11710)